Pyrimidine metabolism in Arthrobacter crystallopoietes DSM 20117
Subsystem of EMBL GEMs Arthrobacter crystallopoietes DSM 20117, a genome-scale metabolic model of Arthrobacter crystallopoietes DSM 20117. It holds 3 reactions and 2 genes.
The model file names no subsystems; reactions are grouped by the subsystem or pathway that their identifiers have in BiGG, VMH, KEGG or MetaCyc, so a group may be only a fragment of its pathway.

reaction | equation | compartment | EC | gene rule | PMID
DCTPD2: DCTP deaminase | CTP + H+ + H2O -> Ammonium + UTP | cytosol | 3.5.4.13 | WP_074703261.1 | -
ITCY: ITP:cytidine 5'-phosphotransferase | Cytidine + ITP -> CMP + H+ + IDP | cytosol | 2.7.1.48 | WP_083339733.1 | -
URIK3: Uridine kinase (ITP:Uridine) | ITP + Uridine -> H+ + IDP + UMP | cytosol | 2.7.1.48 | WP_083339733.1 | -